One subsystem of 1950508.0 (lanl/friendlyNets), a genome-scale metabolic model of Bacteroidales bacterium UBA3742: 3 reactions.
The model file names no subsystems; reactions are grouped by the subsystem or pathway that their identifiers have in BiGG, VMH, KEGG or MetaCyc, so a group may be only a fragment of its pathway.

- ATP + Mevalonic acid -> (3R)-5-hydroxy-3-methyl-3-(phosphonatooxy)pentanoate + ADP + H+ in the cytosol. rxn43975_c0 (EC 2.7.1.185), no gene assigned.
- ATP + (3R)-5-hydroxy-3-methyl-3-(phosphonatooxy)pentanoate -> (3R)-3-methyl-3,5-bis(phosphonatooxy)pentanoate + ADP + H+ in the cytosol. (R)-mevalonate 3-phosphate 5-hosphotransferase (EC 2.7.1.186), no gene assigned.
- H+ + (3R)-3-methyl-3,5-bis(phosphonatooxy)pentanoate -> Isopentenyl phosphate + Phosphate + CO2 in the cytosol. rxn41263_c0 (EC 4.1.1.110), no gene assigned.

Subsystem: mevalonate pathway III (archaea)